One subsystem of AGORA2 Streptococcus pneumoniae 459 5, a genome-scale metabolic model of Streptococcus pneumoniae 459 5, version 2.01: 14 reactions and 10 genes.

1. 5-deoxyadenosine nuclosidase
   5-Deoxyadenosine + H2O => 5-deoxyribose + Adenine  (cytosol)

2. Adenosylmethionine Decarboxylase, EC 4.1.1.50
   S-Adenosyl-L-methionine + H+ => S-Adenosylmethioninamine + CO2  (cytosol)

3. Arginine deiminase, EC 3.5.3.6
   L-arginine + H2O => L-citrulline + Ammonium  (cytosol)
   Genes: CGSSP4595_RS13635

4. arginine decarboxylase, EC 4.1.1.19
   L-arginine + H+ => agmatinium(2+) + CO2  (cytosol)
   Genes: CGSSP4595_RS07190

5. Agmantine deiminase, EC 3.5.3.12
   agmatinium(2+) + H2O => N-Carbamoylputrescine + Ammonium  (cytosol)
   Genes: CGSSP4595_RS07215

6. Carbamate kinase, EC 2.7.2.2
   ATP + CO2 + Ammonium <=> ADP + Carbamoyl phosphate + 2 H+  (cytosol)
   Genes: CGSSP4595_RS13645

7. L-Erythro-4-Hydroxyglutamate:2-Oxoglutarate Aminotransferase, EC 2.6.1.1
   2-Oxoglutarate + erythro-4-hydroxy-L-glutamate(1-) => 4-hydroxy-2-oxoglutarate(2-) + L-glutamate  (cytosol)
   Genes: CGSSP4595_RS10335

8. 2-dehydro-3-deoxy-phosphogluconate aldolase, EC 4.1.2.14
   4-hydroxy-2-oxoglutarate(2-) <=> glyoxylate + Pyruvate  (cytosol)
   Genes: CGSSP4595_RS04565 and CGSSP4595_RS04565

9. glutamate 5-kinase, EC 2.7.2.11
   ATP + L-glutamate => ADP + L-Glutamate 5-phosphate  (cytosol)
   Genes: 497980.3.841.peg

10. Glutamate-5-semialdehyde dehydrogenase, reversible, EC 1.2.1.41
   L-Glutamate 5-phosphate + H+ + NADPH <=> L-Glutamate 5-semialdehyde + NADP+ + phosphate  (cytosol)
   Genes: 497980.3.842.peg

11. methylthioadenosine nucleosidase, EC 3.2.2.16
   5-Methylthioadenosine + H2O => 5-Methylthio-D-ribose + Adenine  (cytosol)
   Genes: CGSSP4595_RS07565 and CGSSP4595_RS07565

12. ornithine transaminase, EC 2.6.1.13
   2-Oxoglutarate + Ornithine => L-Glutamate 5-semialdehyde + L-glutamate  (cytosol)

13. L-ProlineNADP+ 5-oxidoreductase, EC 1.5.1.2
   NADP+ + L-proline <=> 1-Pyrroline-5-carboxylate + 2 H+ + NADPH  (cytosol)
   Genes: CGSSP4595_RS07270

14. L-ProlineNAD+ 5-Oxidoreductase, EC 1.5.1.2, 1.5.99.8
   NAD+ + L-proline => 1-Pyrroline-5-carboxylate + 2 H+ + NADH  (cytosol)
   Genes: CGSSP4595_RS07270

Genes: CGSSP4595_RS07215, CGSSP4595_RS13635, CGSSP4595_RS07190, CGSSP4595_RS13645, CGSSP4595_RS04565, CGSSP4595_RS10335, 497980.3.842.peg, 497980.3.841.peg, CGSSP4595_RS07565, CGSSP4595_RS07270

Subsystem: Arginine and proline metabolism